tetracenomycin C biosynthesis in an organism or community that the file does not name
Subsystem of filtered-Reactions.tbl (DriesClose/Validation-PaRMMoSaHN), a genome-scale metabolic model of an organism or community that the file does not name. It holds 3 reactions and 4 genes.

1. malonyl-CoA carboxy-lyase (acetyl-CoA-forming) (rxn00174_c0), EC 4.1.1.9
   H+ + Malonyl-CoA -> CO2 + Acetyl-CoA  (cytosol)
   Genes: KMAKEL_15480 or KMAKEL_19555

2. Methylmalonyl-CoA carboxy-lyase (rxn03674_c0), EC 4.1.1.9
   Methylmalonyl-CoA -> CO2 + Propionyl-CoA  (cytosol)
   Genes: KMAKEL_15480 or KMAKEL_19555

3. methylmalonyl-CoA carboxy-lyase (rxn15539_c0), EC 7.2.4.3, 4.1.1.41
   H+ + L-methylmalonyl-CoA -> CO2 + Propionyl-CoA  (cytosol)
   Genes: (KMAKEL_15480 or KMAKEL_19555 or KMAKEL_21545) and KMAKEL_21530

Genes: KMAKEL_15480, KMAKEL_19555, KMAKEL_21545, KMAKEL_21530